Methionine Metabolism in Clostridium butyricum E4 str. BoNT E BL5262
Subsystem of Clostridium butyricum E4 str. BoNT E BL5262 (cgj-tang/MAMBO_MCMC_run), a genome-scale metabolic model of Clostridium butyricum E4 str. BoNT E BL5262. It holds 8 reactions and 7 genes.
The model file names no subsystems; reactions are grouped by the subsystem or pathway that their identifiers have in BiGG, VMH, KEGG or MetaCyc, so a group may be only a fragment of its pathway.

1. O-acetylhomoserine (thiol)-lyase, EC 2.5.1.49
   O-Acetyl-L-homoserine + Hydrogen sulfide => acetate + H+ + L-homocysteine  (cytosol)
   Genes: g.2662.peg.523 [g96] or g.2662.peg.135 [g97]

2. cystathionine beta-synthase, EC 4.2.1.22
   L-homocysteine + L-serine => L-cystathionine + H2O  (cytosol)
   Genes: g.2662.peg.1195 [g265]

3. cystathionine g-lyase, EC 4.4.1.1
   L-cystathionine + H2O => 2-Oxobutanoate + L-cysteine + Ammonium  (cytosol)
   Genes: g.2662.peg.1636 [g263]

4. O-succinylhomoserine lyase (elimination), reversible, EC 4.2.99.9
   H2O + O-Succinyl-L-homoserine <=> 2-Oxobutanoate + H+ + Ammonium + Succinate  (cytosol)

5. homoserine O-succinyltransferase, EC 2.3.1.46
   L-homoserine + Succinyl-CoA => CoA + O-Succinyl-L-homoserine  (cytosol)
   Genes: g.2662.peg.977 [g472]

6. O-succinylhomoserine lyase (H2S), irreversible, EC 4.2.99.9
   Hydrogen sulfide + O-Succinyl-L-homoserine => H+ + L-homocysteine + Succinate  (cytosol)
   Genes: g.2662.peg.523 [g96] or g.2662.peg.135 [g97]

7. methionine adenosyltransferase, EC 1.1.1.40
   ATP + H2O + L-methionine => S-Adenosyl-L-methionine + phosphate + Diphosphate  (cytosol)
   Genes: g.2662.peg.585 [g548]

8. S-ribosylhomocysteine cleavage enzyme, EC 4.4.1.21
   S-Ribosyl-L-homocysteine => 4,5-dihydroxy-2,3-pentanedione + L-homocysteine  (cytosol)
   Genes: g.2662.peg.2267 [g683]

Genes: g.2662.peg.523, g.2662.peg.135, g.2662.peg.1636, g.2662.peg.1195, g.2662.peg.977, g.2662.peg.585, g.2662.peg.2267